One subsystem of AGORA2 Salmonella enterica subsp enterica serovar Enteritidis str 58 6482, a genome-scale metabolic model of Salmonella enterica subsp enterica serovar Enteritidis str 58 6482, version 2.01: 22 reactions and 35 genes.

1. aconitase (half-reaction A, Citrate hydro-lyase), EC 4.2.1.3
   Citrate <-> cis-Aconitate + H2O  (cytosol)
   Genes: SEEE6482_RS34390 or (SEEE6482_RS41005 and SEEE6482_RS41005)

2. aconitase (half-reaction B, Isocitrate hydro-lyase), EC 4.2.1.3
   cis-Aconitate + H2O <-> Isocitrate  (cytosol)
   Genes: SEEE6482_RS34390 or (SEEE6482_RS41005 and SEEE6482_RS41005)

3. isocitrate dehydrogenase NAD irreversible
   Isocitrate + NAD+ -> 2-Oxoglutarate + CO2 + NADH  (cytosol)

4. 2-oxoglutarate dehydrogenase, EC 1.2.4.2
   2-Oxoglutarate + H+ + Thiamine diphosphate -> 3-Carboxy-1-hydroxypropyl-ThPP + CO2  (cytosol)
   Genes: 1116476.3.2143_13.peg or 1116476.3.4065_12.peg or 1116476.3.4066_11.peg

5. 3-Carboxy-1-hydroxypropyl-ThPP:lipoamide, EC 1.2.4.2
   3-Carboxy-1-hydroxypropyl-ThPP + lipoamide <-> S-Succinyldihydrolipoamide + Thiamine diphosphate  (cytosol)
   Genes: 1116476.3.2143_13.peg or 1116476.3.4065_12.peg or 1116476.3.4066_11.peg

6. Isocitrate Dehydrogenase (NADP), EC 1.1.1.42
   Isocitrate + NADP+ -> 2-Oxoglutarate + CO2 + NADPH  (cytosol)
   Genes: 1116476.3.1360_7.peg

7. Isocitrate lyase, EC 4.1.3.1
   Isocitrate -> glyoxylate + Succinate  (cytosol)
   Genes: 1116476.3.704_41.peg

8. succinate dehydrogenase
   FAD + Succinate -> FADH2 + Fumarate  (cytosol)

9. fumarate reductase, EC 1.3.99.1
   Fumarate + Menaquinol 8 -> Menaquinone 8 + Succinate  (cytosol)
   Genes: 1116476.3.556_24.peg or 1116476.3.557_26.peg

10. succinate dehydrogenase (irreversible) (menaquinone8)
   Menaquinone 8 + Succinate -> Fumarate + Menaquinol 8  (cytosol)
   Genes: 1116476.3.4069_33.peg or 1116476.3.4070_29.peg

11. fumarate reductase, EC 1.3.99.1
   2-Demethylmenaquinol 8 + Fumarate -> 2-Demethylmenaquinone 8 + Succinate  (cytosol)
   Genes: 1116476.3.556_24.peg or 1116476.3.557_26.peg

12. succinate dehydrogenase (irreversible), EC 1.3.5.2
   Ubiquinone-8 + Succinate -> Fumarate + Ubiquinol-8  (cytosol)
   Genes: 1116476.3.4069_33.peg or 1116476.3.4070_29.peg

13. fumarate reductase, EC 1.3.99.1
   Fumarate + Ubiquinol-8 -> Ubiquinone-8 + Succinate  (cytosol)

14. succinyl-CoA synthetase (ADP-forming), EC 6.2.1.5
   ATP + CoA + Succinate <-> ADP + phosphate + Succinyl-CoA  (cytosol)
   Genes: 1116476.3.4063_20.peg or 1116476.3.4064_21.peg

15. succinyl-CoA:enzyme N6-(dihydrolipoyl)lysine S-succinyltransferase, irreversible
   dihydrolipoamide + Succinyl-CoA -> S-Succinyldihydrolipoamide + CoA  (cytosol)
   Genes: 1116476.3.2143_13.peg or 1116476.3.4065_12.peg or 1116476.3.4066_11.peg

16. Fumarase, EC 4.2.1.2
   Fumarate + H2O <-> L-malate  (cytosol)
   Genes: 1116476.3.3887_36.peg or 1116476.3.3888_34.peg or 1116476.3.571_36.peg or 1116476.3.597_35.peg

17. Malate Dehydrogenase, EC 1.1.1.299, 1.1.1.37
   L-malate + NAD+ <-> H+ + NADH + Oxaloacetate  (cytosol)
   Genes: 1116476.3.2025_38.peg or 1116476.3.2624_38.peg

18. Oxaloacetate synthase, reversible, EC 2.3.3.1, 2.3.3.3, 4.1.3.7
   Citrate + CoA + H+ <-> Acetyl-CoA + H2O + Oxaloacetate  (cytosol)
   Genes: 1116476.3.4071.peg

19. phosphoenolpyruvate carboxykinase, EC 4.1.1.49
   ATP + Oxaloacetate -> ADP + CO2 + Phosphoenolpyruvate  (cytosol)
   Genes: 1116476.3.1495_20.peg or 1116476.3.1496_20.peg

20. malic enzyme (NAD), EC 1.1.1.38
   L-malate + NAD+ -> CO2 + NADH + Pyruvate  (cytosol)
   Genes: SEEE6482_RS41755

21. Citrate Lyase, EC 4.1.3.6
   Citrate -> Acetate + Oxaloacetate  (cytosol)
   Genes: (SEEE6482_RS44375 or SEEE6482_RS34870) or (SEEE6482_RS34865 or SEEE6482_RS44380) or (SEEE6482_RS34875 or SEEE6482_RS44370)

22. succinate dehyrdogenase, EC 1.3.99.1
   FADH2 + Ubiquinone-8 <-> FAD + Ubiquinol-8  (cytosol)
   Genes: ((SEEE6482_RS27190 or SEEE6482_RS42960) and (SEEE6482_RS27185 or SEEE6482_RS42965)) or SEEE6482_RS42975 or SEEE6482_RS42970

Genes: 1116476.3.2143_13.peg, 1116476.3.4065_12.peg, 1116476.3.4066_11.peg, SEEE6482_RS34390, SEEE6482_RS41005, SEEE6482_RS44375, SEEE6482_RS34870, SEEE6482_RS34865, SEEE6482_RS44380, SEEE6482_RS34875, SEEE6482_RS44370, 1116476.3.556_24.peg, 1116476.3.557_26.peg, 1116476.3.3887_36.peg, 1116476.3.3888_34.peg, 1116476.3.571_36.peg, 1116476.3.597_35.peg, 1116476.3.1360_7.peg, 1116476.3.704_41.peg, 1116476.3.2025_38.peg, 1116476.3.2624_38.peg, SEEE6482_RS41755, 1116476.3.4071.peg, 1116476.3.1495_20.peg, 1116476.3.1496_20.peg, SEEE6482_RS27190, SEEE6482_RS42960, SEEE6482_RS27185, SEEE6482_RS42965, SEEE6482_RS42975, SEEE6482_RS42970, 1116476.3.4069_33.peg, 1116476.3.4070_29.peg, 1116476.3.4063_20.peg, 1116476.3.4064_21.peg

Subsystem: Citric acid cycle